Valine, leucine, and isoleucine metabolism in Streptococcus pneumoniae ATCC 700669
Subsystem of AGORA2 Streptococcus pneumoniae ATCC 700669, a genome-scale metabolic model of Streptococcus pneumoniae ATCC 700669, version 2.01. It holds 22 reactions and 12 genes.

1. dihydroxy-acid dehydratase (2,3-dihydroxy-3-methylbutanoate) (DHAD1), EC 4.2.1.9
   (R)-2,3-Dihydroxy-3-methylbutanoate → 3-methyl-2-oxobutanoate + H2O  (cytosol)
   Genes: 561276.4.2262.peg
   MetaNetX MNXR68691

2. 3-methyl-2-oxobutanoate synthase (3MOBS), EC 2.3.3.13, 4.1.3.12
   3-Carboxy-3-hydroxy-4-methylpentanoate + CoA + H+ ⇌ 3-methyl-2-oxobutanoate + Acetyl-CoA + H2O  (cytosol)
   Genes: 561276.4.1223.peg or 561276.4.1224.peg
   MetaNetX MNXR3135

3. Valine Transaminase (VALTA), EC 2.6.1.42, 2.6.1.6
   2-Oxoglutarate + L-valine ⇌ 3-methyl-2-oxobutanoate + L-glutamate  (cytosol)
   Genes: 561276.4.834_18.peg
   KEGG R01214; MetaNetX MNXR96230

4. Isoleucine Transaminase (ILETA), EC 2.6.1.42
   2-Oxoglutarate + L-isoleucine ⇌ 3-methyl-2-oxopentanoate + L-glutamate  (cytosol)
   Genes: 561276.4.834_18.peg
   Rhea 24804; KEGG R02199; MetaNetX MNXR96228

5. 2-oxoisovalerate dehydrogenase (acylating; 3-methyl-2-oxopentanoate) (OIVD3), EC 1.2.1.25
   3-methyl-2-oxopentanoate + CoA + NAD+ → 2-methylbutanoyl-CoA(4-) + CO2 + NADH  (cytosol)
   MetaNetX MNXR79602

6. Leucine Transaminase (LEUTA), EC 2.6.1.42, 2.6.1.6, 2.6.1.67
   2-Oxoglutarate + L-leucine ⇌ 4-methyl-2-oxopentanoate + L-glutamate  (cytosol)
   Genes: 561276.4.834_18.peg
   Rhea 18324; KEGG R01090; MetaNetX MNXR96229

7. 2-oxoisovalerate dehydrogenase (acylating; 4-methyl-2-oxopentaoate) (OIVD1r), EC 1.2.1.25
   4-methyl-2-oxopentanoate + CoA + NAD+ ⇌ CO2 + Isovaleryl-CoA + NADH  (cytosol)
   MetaNetX MNXR3955

8. (2R,3S)-3-methylmalate:NAD+ oxidoreductase (IPMD2)
   D-erythro-3-Methylmalate + NAD+ → 2-Oxobutanoate + CO2 + NADH  (cytosol)
   Genes: 561276.4.1222.peg

9. (S)-2-Aceto-2-hydroxybutanoate pyruvate-lyase (carboxylating) (ACHBPL), EC 2.2.1.6
   2-Oxobutanoate + Hydroxy ethyl Thiamin diphosphate ⇌ (S)-2-Aceto-2-hydroxybutanoate + Thiamine diphosphate  (cytosol)
   Genes: 561276.4.451_6.peg or 561276.4.452_7.peg
   MetaNetX MNXR79679

10. (S)-2-Aceto-2-hydroxybutanoate isomerase (2AHBUTI), EC 1.1.1.86, 5.4.99.3
   (S)-2-Aceto-2-hydroxybutanoate ⇌ (R)-3-Hydroxy-3-methyl-2-oxopentanoate  (cytosol)
   Genes: SPN23F_RS02140
   MetaNetX MNXR76597

11. (R)-2,3-Dihydroxy-3-methylpentanoate:NADP+ oxidoreductase (23DHMPO), EC 1.1.1.86
   (R)-2,3-Dihydroxy-3-methylpentanoate + NADP+ ⇌ (R)-3-Hydroxy-3-methyl-2-oxopentanoate + H+ + NADPH  (cytosol)
   Genes: SPN23F_RS02140
   MetaNetX MNXR83171

12. ketol-acid reductoisomerase (2-Acetolactate) (KARA2), EC 1.1.1.86
   (S)-2-Aceto-2-hydroxybutanoate + H+ + NADPH ⇌ (R)-2,3-Dihydroxy-3-methylpentanoate + NADP+  (cytosol)
   Genes: 561276.4.453.peg

13. Dihydroxy-acid dehydratase (2,3-dihydroxy-3-methylpentanoate) (DHAD2), EC 4.2.1.9
   (R)-2,3-Dihydroxy-3-methylpentanoate → 3-methyl-2-oxopentanoate + H2O  (cytosol)
   Genes: 561276.4.2262.peg
   MetaNetX MNXR79704

14. pyruvatethiamin diphosphate acetaldehydetransferase (ACLS_a), EC 2.2.1.6
   H+ + Pyruvate + Thiamine diphosphate → CO2 + Hydroxy ethyl Thiamin diphosphate  (cytosol)
   Genes: SPN23F_RS02130 and SPN23F_RS02135
   MetaNetX MNXR73600

15. 2-Acetolactate pyruvate-lyase (carboxylating) (ACLS_b), EC 2.2.1.6
   (S)-2-Acetolactate + Thiamine diphosphate ⇌ Hydroxy ethyl Thiamin diphosphate + Pyruvate  (cytosol)
   Genes: 561276.4.451_6.peg or 561276.4.452_7.peg
   MetaNetX MNXR70454

16. 3-isopropylmalate dehydrogenase (EC 1.1.1.85) (IPMDr)
   3-Carboxy-2-hydroxy-4-methylpentanoate + NAD+ ⇌ 3-Carboxy-4-methyl-2-oxopentanoate + H+ + NADH  (cytosol)
   Genes: 561276.4.1222.peg
   MetaNetX MNXR3132

17. 2-Oxo-4-methyl-3-carboxypentanoate decarboxylation (OMCDC), EC 1.1.1.85
   3-Carboxy-4-methyl-2-oxopentanoate + H+ → 4-methyl-2-oxopentanoate + CO2  (cytosol)
   MetaNetX MNXR3962

18. 3-isopropylmalate dehydratase (IPPMIa), EC 4.2.1.33
   3-Carboxy-2-hydroxy-4-methylpentanoate ⇌ 2-Isopropylmaleate + H2O  (cytosol)
   Genes: 561276.4.1220_16.peg
   MetaNetX MNXR3134

19. 2-isopropylmalate hydratase (IPPMIb), EC 4.2.1.33
   2-Isopropylmaleate + H2O ⇌ 3-Carboxy-3-hydroxy-4-methylpentanoate  (cytosol)
   Genes: 561276.4.1220_16.peg
   MetaNetX MNXR3133

20. ketol-acid reductoisomerase (2,3-dihydroxy-3-methylbutanoate) (KARA1), EC 1.1.1.86
   (R)-2,3-Dihydroxy-3-methylbutanoate + NADP+ ⇌ (S)-2-Acetolactate + H+ + NADPH  (cytosol)
   Genes: 561276.4.453.peg
   MetaNetX MNXR69294

21. (S)-2-Acetolactate isomerase (ALACI), EC 5.4.99.3, 1.1.1.86
   (S)-2-Acetolactate ⇌ 2-Oxo-3-hydroxyisovalerate  (cytosol)
   Genes: 561276.4.453.peg
   MetaNetX MNXR74397

22. ketol-acid reductoisomerase (2,3-dihydroxy-3-methylbutanoate) (KARA3), EC 1.1.1.86
   (R)-2,3-Dihydroxy-3-methylbutanoate + NADP+ ⇌ 2-Oxo-3-hydroxyisovalerate + H+ + NADPH  (cytosol)
   Genes: 561276.4.453.peg
   MetaNetX MNXR74267